# Cardiolipin Biosynthesis CL(8:0/12:0/i-13:0/i-16:0) (SMP0227361)

Organism: Homo sapiens
Category: Metabolite Pathway / Metabolic

## Summary
Cardiolipin (CL) is an important component of the inner mitochondrial membrane where it constitutes about 20% of the total lipid composition. It is essential for the optimal function of numerous enzymes that are involved in mitochondrial energy metabolism (Wikipedia). Cardiolipin biosynthesis occurs mainly in the mitochondria, but there also exists an alternative synthesis route for CDP-diacylglycerol that takes place in the endoplasmic reticulum. This second route may supplement this pathway. All membrane-localized enzymes are coloured dark green in the image. First, dihydroxyacetone phosphate (or glycerone phosphate) from glycolysis is used by the cytosolic enzyme glycerol-3-phosphate dehydrogenase [NAD(+)] to synthesize sn-glycerol 3-phosphate. Second, the mitochondrial outer membrane enzyme glycerol-3-phosphate acyltransferase esterifies an acyl-group to the sn-1 position of sn-glycerol 3-phosphate to form 1-acyl-sn-glycerol 3-phosphate (lysophosphatidic acid or LPA). Third, the enzyme 1-acyl-sn-glycerol-3-phosphate acyltransferase converts LPA into phosphatidic acid (PA or 1,2-diacyl-sn-glycerol 3-phosphate) by esterifying an acyl-group to the sn-2 position of the glycerol backbone. PA is then transferred to the inner mitochondrial membrane to continue cardiolipin synthesis. Fourth, magnesium-dependent phosphatidate cytidylyltransferase catalyzes the conversion of PA into CDP-diacylglycerol. Fifth, CDP-diacylglycerol--glycerol-3-phosphate 3-phosphatidyltransferase synthesizes phosphatidylglycerophosphate (PGP). Sixth, phosphatidylglycerophosphatase and protein-tyrosine phosphatase dephosphorylates PGP to form phosphatidylglycerol (PG). Last, cardiolipin synthase catalyzes the synthesis of cardiolipin by transferring a phosphatidyl group from a second CDP-diacylglycerol to PG. It requires a divalent metal cation cofactor.

## Reactions among these elements
1. Dihydroxyacetone phosphate + NADH => Glycerol 3-phosphate + NAD; enzyme: Glycerol-3-phosphate dehydrogenase [NAD(+)], cytoplasmic (GPD1)
2. Octanoyl-CoA + Glycerol 3-phosphate => Coenzyme A + LysoPA(8:0/0:0); enzyme: Glycerol-3-phosphate acyltransferase (GPAM)
3. LysoPA(8:0/0:0) + Lauroyl-CoA => Coenzyme A + PA(8:0/12:0); enzyme: 1-Acyl-sn-glycerol-3-phosphate acyltransferase epsilon

## Proteins
Glycerol-3-phosphate dehydrogenase [NAD(+)], cytoplasmic (GPD1, P21695); 1-Acyl-sn-glycerol-3-phosphate acyltransferase epsilon (AGPAT5, Q9NUQ2); Phosphatidate cytidylyltransferase 2 (CDS2, O95674); CDP-diacylglycerol--glycerol-3-phosphate 3-phosphatidyltransferase, mitochondrial (PGS1, Q32NB8); Phosphatidylglycerophosphatase and protein-tyrosine phosphatase 1 (PTPMT1, Q8WUK0); Cardiolipin synthase (CRLS1, Q9UJA2); Glycerol-3-phosphate acyltransferase

## Genes in the diagram
GPAM

## Metabolites
CDP-DG(i-13:0/i-16:0); Coenzyme A; Cytidine monophosphate; Cytidine triphosphate; Dihydroxyacetone phosphate; Glycerol 3-phosphate; Hydrogen Ion; Lauroyl-CoA; LysoPA(8:0/0:0); NAD; NADH; Octanoyl-CoA; PA(8:0/12:0); PG(16:0/16:0); Phosphate; Pyrophosphate; Water

## References
PMID 16678169, PMID 21173190, PMID 22409430, PMID 18238778, PMID 16460752, PMID 24549054, PMID 7772607, PMID 14702039, PMID 17974005